A KEGG organism pathway
Organism: Burkholderia lata (Prokaryotes > Bacteria > Betaproteobacteria > Burkholderia) (part 9 of 12)
Derived from the reference map by orthology, which does not show that the pathway is active here.

Further reactions
* Quercetin <=> Isoquercitrin. Isoquercitrin + H2O <=> Quercetin + beta-D-Glucose (R13065, EC 3.2.1.21). Catalysed by beta-glucosidase: Bcep18194_B1822, Bcep18194_C6710.
* Feruloyl-CoA <=> 4-Hydroxy-3-methoxyphenyl-beta-hydroxypropanoyl-CoA. Feruloyl-CoA + H2O <=> 4-Hydroxy-3-methoxyphenyl-beta-hydroxypropanoyl-CoA (R05772, EC 4.1.2.61). Catalysed by feruloyl-CoA hydratase/lyase: Bcep18194_B0050.
* 4-Hydroxy-3-methoxyphenyl-beta-hydroxypropanoyl-CoA <=> 4-Hydroxy-3-methoxy-benzaldehyde. 4-Hydroxy-3-methoxyphenyl-beta-hydroxypropanoyl-CoA <=> 4-Hydroxy-3-methoxy-benzaldehyde + Acetyl-CoA (R05773, EC 4.1.2.61). Catalysed by feruloyl-CoA hydratase/lyase: Bcep18194_B0050.
* 4-Hydroxy-3-methoxy-benzaldehyde <=> Vanillate. 4-Hydroxy-3-methoxy-benzaldehyde + NAD+ + H2O <=> Vanillate + NADH + H+ (R05699, EC 1.2.1.67). Catalysed by vanillin dehydrogenase: Bcep18194_B0051.
* Ferulate <=> Feruloyl-CoA. Ferulate + CoA + ATP <=> Feruloyl-CoA + Products of ATP breakdown (R05744, EC 6.2.1.34). Catalysed by trans-feruloyl-CoA synthase: Bcep18194_A3296, Bcep18194_B0052.
* 4-Coumaryl alcohol <=> p-Hydroxyphenyl lignin (R04007, EC 1.11.1.21). Catalysed by catalase-peroxidase: Bcep18194_A3814.
* Coniferyl alcohol <=> Guaiacyl lignin (R02596, EC 1.11.1.21). Catalysed by catalase-peroxidase: Bcep18194_A3814.
* Sinapyl alcohol <=> Syringyl lignin (R03919, EC 1.11.1.21). Catalysed by catalase-peroxidase: Bcep18194_A3814.
* Itaconate <=> Itaconyl-CoA. ATP + Itaconate + CoA <=> ADP + Orthophosphate + Itaconyl-CoA (R02404, EC 6.2.1.5). Catalysed by succinyl-CoA synthetase alpha subunit: Bcep18194_A5975; succinyl-CoA synthetase beta subunit: Bcep18194_A5976.
* Itaconate <=> Itaconyl-CoA. Succinyl-CoA + Itaconate <=> Succinate + Itaconyl-CoA (R02407, EC 2.8.3.-). Catalysed by itaconate CoA-transferase: Bcep18194_C7301.
* 2-Aminomuconate <=> gamma-Oxalocrotonate. 2-Aminomuconate + H2O <=> gamma-Oxalocrotonate + Ammonia (R03887, EC 3.5.99.5). Catalysed by 2-aminomuconate deaminase: Bcep18194_C7642.
* Glycerone phosphate <=> Methylglyoxal. Glycerone phosphate <=> Methylglyoxal + Orthophosphate (R01016, EC 4.2.3.3). Catalysed by methylglyoxal synthase: Bcep18194_A5618.
* 2-Deoxy-5-keto-D-gluconic acid 6-phosphate <=> 2-Deoxy-5-keto-D-gluconic acid. 2-Deoxy-5-keto-D-gluconic acid + ATP <=> 2-Deoxy-5-keto-D-gluconic acid 6-phosphate + ADP (R05661, EC 2.7.1.92). Catalysed by 5-dehydro-2-deoxygluconokinase: Bcep18194_A4567.
* D-Ribulose 5-phosphate <=> D-Ribulose. ATP + D-Ribulose <=> ADP + D-Ribulose 5-phosphate (R01526, EC 2.7.1.16). Catalysed by ribulokinase: Bcep18194_B0888.
* GTP <=> Guanosine 3'-diphosphate 5'-triphosphate. ATP + GTP <=> AMP + Guanosine 3'-diphosphate 5'-triphosphate (R00429, EC 2.7.6.5). Catalysed by GTP pyrophosphokinase: Bcep18194_A4614; GTP diphosphokinase / guanosine-3',5'-bis(diphosphate) 3'-diphosphatase: Bcep18194_A4109, Bcep18194_C6634.
* Guanosine 3'-diphosphate 5'-triphosphate <=> Guanosine 3',5'-bis(diphosphate). Guanosine 3'-diphosphate 5'-triphosphate + H2O <=> Guanosine 3',5'-bis(diphosphate) + Orthophosphate (R03409, EC 3.6.1.11, 3.6.1.40). Catalysed by exopolyphosphatase / guanosine-5'-triphosphate,3'-diphosphate pyrophosphatase: Bcep18194_A4451.
* Guanosine 3',5'-bis(diphosphate) <=> GDP. Guanosine 3',5'-bis(diphosphate) + H2O <=> GDP + Diphosphate (R00336, EC 3.1.7.2). Catalysed by GTP diphosphokinase / guanosine-3',5'-bis(diphosphate) 3'-diphosphatase: Bcep18194_A4109, Bcep18194_C6634.
* GDP <=> GTP. GTP + Pyruvate <=> GDP + Phosphoenolpyruvate (R00430, EC 2.7.1.40). Catalysed by pyruvate kinase: Bcep18194_A5958.
* GTP <=> 3',5'-Cyclic GMP. GTP <=> 3',5'-Cyclic GMP + Diphosphate (R00434, EC 4.6.1.1). Catalysed by adenylate cyclase: Bcep18194_B2092.
* Guanine <=> GMP. GMP + Diphosphate <=> Guanine + 5-Phospho-alpha-D-ribose 1-diphosphate (R01229, EC 2.4.2.8). Catalysed by hypoxanthine phosphoribosyltransferase: Bcep18194_A3674.
* Xanthine <=> Xanthosine 5'-phosphate. Xanthosine 5'-phosphate + Diphosphate <=> Xanthine + 5-Phospho-alpha-D-ribose 1-diphosphate (R02142, EC 2.4.2.8). Catalysed by hypoxanthine phosphoribosyltransferase: Bcep18194_A3674.
* Xanthosine 5'-phosphate <=> Xanthosine. Xanthosine 5'-phosphate + H2O <=> Xanthosine + Orthophosphate (R02719, EC 3.1.3.5). Catalysed by 5'/3'-nucleotidase: Bcep18194_A5124, Bcep18194_B2902.
* Xanthosine <=> Xanthine. Xanthosine + Orthophosphate <=> Xanthine + alpha-D-Ribose 1-phosphate (R02297, EC 2.4.2.1). Catalysed by purine/pyrimidine-nucleoside phosphorylase: Bcep18194_B1300.
* dGTP <=> dGMP. dGTP + H2O <=> dGMP + Diphosphate (R01855, EC 3.6.1.-). Catalysed by XTP/dITP diphosphohydrolase: Bcep18194_A4104.
* dGTP <=> Deoxyguanosine. dGTP + H2O <=> Deoxyguanosine + Triphosphate (R01856, EC 3.1.5.1). Catalysed by dGTPase: Bcep18194_A3491.
* Deoxyguanosine <=> dGMP. dGMP + H2O <=> Deoxyguanosine + Orthophosphate (R01968, EC 3.1.3.5). Catalysed by 5'/3'-nucleotidase: Bcep18194_A5124, Bcep18194_B2902.
* Dihydrofolate <=> Folate. Dihydrofolate + NAD+ <=> Folate + NADH + H+ (R02235, EC 1.5.1.3). Catalysed by dihydrofolate reductase: Bcep18194_A4196.
* Folate <=> Tetrahydrofolate. Tetrahydrofolate + 2 NAD+ <=> Folate + 2 NADH + 2 H+ (R00937, EC 1.5.1.3). Catalysed by dihydrofolate reductase: Bcep18194_A4196.
* Tetrahydrofolate <=> 10-Formyltetrahydrofolate. 10-Formyltetrahydrofolate + H2O <=> Formate + Tetrahydrofolate (R00944, EC 3.5.1.10). Catalysed by formyltetrahydrofolate deformylase: Bcep18194_A6111, Bcep18194_B0585.
* Folinic acid <=> 5,10-Methenyltetrahydrofolate. ATP + Folinic acid + H+ <=> ADP + Orthophosphate + 5,10-Methenyltetrahydrofolate (R02301, EC 6.3.3.2). Catalysed by 5-formyltetrahydrofolate cyclo-ligase: Bcep18194_A6382.
* Tetrahydrofolate <=> 10-Formyltetrahydrofolate. L-Methionyl-tRNA + 10-Formyltetrahydrofolate <=> Tetrahydrofolate + N-Formylmethionyl-tRNA (R03940, EC 2.1.2.9). Catalysed by methionyl-tRNA formyltransferase: Bcep18194_A5162, Bcep18194_A6477.
* Tetrahydrofolate <=> 5,10-Methenyltetrahydrofolate. 5'-Phosphoribosylglycinamide + 5,10-Methenyltetrahydrofolate + H2O <=> 5'-Phosphoribosyl-N-formylglycinamide + Tetrahydrofolate (R04326, EC 2.1.2.2). Catalysed by phosphoribosylglycinamide formyltransferase 1: Bcep18194_A5842.
* Folate <=> Tetrahydrofolate. Tetrahydrofolate + 2 NADP+ <=> Folate + 2 NADPH + 2 H+ (R00940, EC 1.5.1.3). Catalysed by dihydrofolate reductase: Bcep18194_A4196.
* Dihydrofolate <=> Folate. Dihydrofolate + NADP+ <=> Folate + NADPH + H+ (R02236, EC 1.5.1.3). Catalysed by dihydrofolate reductase: Bcep18194_A4196.
* L-Methionine <=> Methanethiol. O-Acetyl-L-homoserine + Methanethiol <=> L-Methionine + Acetate (R00651, EC 2.5.1.49). Catalysed by O-acetylhomoserine (thiol)-lyase: Bcep18194_B2422.
* Methanethiol <=> Hydrogen sulfide. Methanethiol + Oxygen + H2O <=> Hydrogen sulfide + Formaldehyde + Hydrogen peroxide (R01851, EC 1.8.3.4). Catalysed by methanethiol oxidase: Bcep18194_A5904.
* Thiosulfate <=> Sulfite. Thiosulfate + Cyanide ion <=> Sulfite + Thiocyanate (R01931, EC 2.8.1.1). Catalysed by thiosulfate/3-mercaptopyruvate sulfurtransferase: Bcep18194_B2215.
* P1,P4-Bis(5'-adenosyl)tetraphosphate <=> ADP. P1,P4-Bis(5'-adenosyl)tetraphosphate + H2O <=> 2 ADP (R00125, EC 3.6.1.41). Catalysed by bis(5'-nucleosyl)-tetraphosphatase (symmetrical): Bcep18194_A3968.
* AMP <=> Adenine. AMP + H2O <=> Adenine + D-Ribose 5-phosphate (R00182, EC 3.2.2.4). Catalysed by AMP nucleosidase: Bcep18194_B2227.
* AMP <=> Adenosine. ATP + Adenosine <=> ADP + AMP (R00185, EC 2.7.1.20). Catalysed by adenosine kinase: Bcep18194_A3683.
* Adenosine <=> Adenine. Adenosine + Orthophosphate <=> Adenine + alpha-D-Ribose 1-phosphate (R01561, EC 2.4.2.1). Catalysed by purine-nucleoside/S-methyl-5'-thioadenosine phosphorylase / adenosine deaminase: Bcep18194_A5093; purine/pyrimidine-nucleoside phosphorylase: Bcep18194_B1300.
* AMP <=> Adenine. AMP + Diphosphate <=> Adenine + 5-Phospho-alpha-D-ribose 1-diphosphate (R00190, EC 2.4.2.7). Catalysed by adenine phosphoribosyltransferase: Bcep18194_A6114.
* ATP <=> 3',5'-Cyclic AMP. ATP <=> 3',5'-Cyclic AMP + Diphosphate (R00089, EC 4.6.1.1). Catalysed by adenylate cyclase: Bcep18194_B2092.
* 3',5'-Cyclic AMP <=> AMP. 3',5'-Cyclic AMP + H2O <=> AMP (R00191, EC 3.1.4.53). Catalysed by 3',5'-cyclic-AMP phosphodiesterase: Bcep18194_A4339.
* dATP <=> dADP. dATP + Pyruvate <=> dADP + Phosphoenolpyruvate (R01138, EC 2.7.1.40). Catalysed by pyruvate kinase: Bcep18194_A5958.
* dADP <=> dAMP. ATP + dAMP <=> ADP + dADP (R01547, EC 2.7.4.3). Catalysed by adenylate kinase: Bcep18194_A5879.
* dAMP <=> Deoxyadenosine. dAMP + H2O <=> Deoxyadenosine + Orthophosphate (R02088, EC 3.1.3.5). Catalysed by 5'/3'-nucleotidase: Bcep18194_A5124, Bcep18194_B2902.
* Sulfite <=> Sulfate. Sulfite + Quinone + H2O <=> Sulfate + Hydroquinone (R11487, EC 1.8.5.6). Catalysed by sulfite dehydrogenase (quinone) subunit SoeA: Bcep18194_B2001; sulfite dehydrogenase (quinone) subunit SoeB: Bcep18194_B2000; sulfite dehydrogenase (quinone) subunit SoeC: Bcep18194_B1999.
* Dimethyl sulfone <=> Methanesulfonic acid. Dimethyl sulfone + 2 Reduced FMN + 2 Oxygen <=> Methanesulfonic acid + Formaldehyde + 2 FMN + 2 H2O (R10203, EC 1.14.14.35). Catalysed by dimethylsulfone monooxygenase: Bcep18194_C7713.
* Methanesulfonic acid <=> Sulfite. Methanesulfonic acid + Reduced FMN + Oxygen <=> FMN + Sulfite + H2O + Formaldehyde (R10206, EC 1.14.14.34, 1.14.14.5). Catalysed by FMN reductase: Bcep18194_C7714; alkanesulfonate monooxygenase: Bcep18194_A4704, Bcep18194_B1529, Bcep18194_B1755, Bcep18194_B2607.
* L-Methionine <=> Methanethiol. L-Methionine + H2O <=> Methanethiol + Ammonia + 2-Oxobutanoate (R00654, EC 4.4.1.11). Catalysed by methionine-gamma-lyase: Bcep18194_B2807.
* L-Methionine <=> L-Methionine S-oxide. L-Methionine + Thioredoxin disulfide + H2O <=> L-Methionine S-oxide + Thioredoxin (R02025, EC 1.8.4.14). Catalysed by L-methionine (R)-S-oxide reductase: Bcep18194_A4262.
* Cob(I)yrinate a,c diamide <=> Adenosyl cobyrinate a,c diamide. Cob(I)yrinate a,c diamide + ATP <=> Adenosyl cobyrinate a,c diamide + Triphosphate (R05220, EC 2.5.1.17). Catalysed by cob(I)alamin adenosyltransferase: Bcep18194_A3822; cob(I)alamin adenosyltransferase: Bcep18194_A4800.
* 1-(5'-Phosphoribosyl)-5-amino-4-imidazolecarboxamide <=> 5-Amino-4-imidazolecarboxyamide. 1-(5'-Phosphoribosyl)-5-amino-4-imidazolecarboxamide + Diphosphate <=> 5-Amino-4-imidazolecarboxyamide + 5-Phospho-alpha-D-ribose 1-diphosphate (R04378, EC 2.4.2.7). Catalysed by adenine phosphoribosyltransferase: Bcep18194_A6114.
* Hypoxanthine <=> Adenine. Adenine + H2O <=> Hypoxanthine + Ammonia (R01244, EC 3.5.4.2). Catalysed by adenine deaminase: Bcep18194_B1471; adenine deaminase: Bcep18194_A4131.
* IMP <=> Hypoxanthine. IMP + Diphosphate <=> Hypoxanthine + 5-Phospho-alpha-D-ribose 1-diphosphate (R01132, EC 2.4.2.8). Catalysed by hypoxanthine phosphoribosyltransferase: Bcep18194_A3674.
* Dimethylallyl diphosphate <=> tRNA containing 6-isopentenyladenosine. Dimethylallyl diphosphate + tRNA adenine <=> Diphosphate + tRNA containing 6-isopentenyladenosine (R01122, EC 2.5.1.75). Catalysed by tRNA dimethylallyltransferase: Bcep18194_A3852.
* 3-Methyl-2-oxobutanoic acid <=> L-Valine. L-Valine + Pyruvate <=> 3-Methyl-2-oxobutanoic acid + L-Alanine (R01215, EC 2.6.1.66). Catalysed by alanine-synthesizing transaminase: Bcep18194_A5156.
* 3-Methyl-2-oxobutanoic acid <=> [Dihydrolipoyllysine-residue (2-methylpropanoyl)transferase] S-(2-methylpropanoyl)dihydrolipoyllysine. 3-Methyl-2-oxobutanoic acid + Enzyme N6-(lipoyl)lysine <=> [Dihydrolipoyllysine-residue (2-methylpropanoyl)transferase] S-(2-methylpropanoyl)dihydrolipoyllysine + CO2 (R01701, EC 1.2.4.4). Catalysed by 2-oxoisovalerate dehydrogenase E1 component subunit alpha: Bcep18194_A4360; 2-oxoisovalerate dehydrogenase E1 component subunit beta: Bcep18194_A4361.
* 2-Oxobutanoate <=> 2-(alpha-Hydroxypropyl)thiamine diphosphate. 2-Oxobutanoate + Thiamin diphosphate <=> 2-(alpha-Hydroxypropyl)thiamine diphosphate + CO2 (R10996, EC 1.2.4.4). Catalysed by 2-oxoisovalerate dehydrogenase E1 component subunit alpha: Bcep18194_A4360; 2-oxoisovalerate dehydrogenase E1 component subunit beta: Bcep18194_A4361.
* 2-(alpha-Hydroxypropyl)thiamine diphosphate <=> Enzyme N6-(S-propyldihydrolipoyl)lysine. 2-(alpha-Hydroxypropyl)thiamine diphosphate + Enzyme N6-(lipoyl)lysine <=> Enzyme N6-(S-propyldihydrolipoyl)lysine + Thiamin diphosphate (R10997, EC 1.2.4.4). Catalysed by 2-oxoisovalerate dehydrogenase E1 component subunit alpha: Bcep18194_A4360; 2-oxoisovalerate dehydrogenase E1 component subunit beta: Bcep18194_A4361.
* (S)-3-Methyl-2-oxopentanoic acid <=> [Dihydrolipoyllysine-residue (2-methylpropanoyl)transferase] S-(2-methylbutanoyl)dihydrolipoyllysine. (S)-3-Methyl-2-oxopentanoic acid + Enzyme N6-(lipoyl)lysine <=> [Dihydrolipoyllysine-residue (2-methylpropanoyl)transferase] S-(2-methylbutanoyl)dihydrolipoyllysine + CO2 (R04225, EC 1.2.4.4). Catalysed by 2-oxoisovalerate dehydrogenase E1 component subunit alpha: Bcep18194_A4360; 2-oxoisovalerate dehydrogenase E1 component subunit beta: Bcep18194_A4361.
* (S)-2-Methylbutanoyl-CoA <=> [Dihydrolipoyllysine-residue (2-methylpropanoyl)transferase] S-(2-methylbutanoyl)dihydrolipoyllysine. (S)-2-Methylbutanoyl-CoA + Enzyme N6-(dihydrolipoyl)lysine <=> CoA + [Dihydrolipoyllysine-residue (2-methylpropanoyl)transferase] S-(2-methylbutanoyl)dihydrolipoyllysine (R03174, EC 2.3.1.168). Catalysed by 2-oxoisovalerate dehydrogenase E2 component (dihydrolipoyl transacylase): Bcep18194_A4362.
* D-Fructose <=> D-Fructose 6-phosphate. ATP + D-Fructose <=> ADP + D-Fructose 6-phosphate (R00760, EC 2.7.1.4). Catalysed by fructokinase: Bcep18194_A4680, Bcep18194_A5928, Bcep18194_A6323.
* D-Fructose 1-phosphate <=> Glycerone phosphate. D-Fructose 1-phosphate <=> Glycerone phosphate + D-Glyceraldehyde (R02568, EC 4.1.2.13). Catalysed by fructose-bisphosphate aldolase, class I: Bcep18194_B0565; fructose-bisphosphate aldolase, class II: Bcep18194_A5957.
* D-Mannose <=> D-Mannose 6-phosphate. Protein N(pi)-phospho-L-histidine + D-Mannose <=> Protein histidine + D-Mannose 6-phosphate (R02630, EC 2.7.1.191). Catalysed by mannose PTS system EIIA component: Bcep18194_A6191.
* alpha-D-Glucose <=> beta-D-Glucose (R01602, EC 5.1.3.3). Catalysed by aldose 1-epimerase: Bcep18194_A3707, Bcep18194_B2372.
* beta-D-Glucose <=> beta-D-Glucose 6-phosphate. ATP + beta-D-Glucose <=> ADP + beta-D-Glucose 6-phosphate (R01600, EC 2.7.1.2). Catalysed by glucokinase: Bcep18194_A4068.
* CTP <=> CMP. CTP + H2O <=> CMP + Diphosphate (R00515, EC 3.6.1.-). Catalysed by nucleoside triphosphate pyrophosphatase: Bcep18194_A5627.
* CMP <=> Cytidine. CMP + H2O <=> Cytidine + Orthophosphate (R00511, EC 3.1.3.5). Catalysed by 5'/3'-nucleotidase: Bcep18194_A5124, Bcep18194_B2902.
* Cytidine <=> Uridine. Cytidine + H2O <=> Uridine + Ammonia (R01878, EC 3.5.4.5). Catalysed by cytidine deaminase: Bcep18194_C6661.
* Uracil <=> Cytosine. Cytosine + H2O <=> Uracil + Ammonia (R00974, EC 3.5.4.1). Catalysed by cytosine/creatinine deaminase: Bcep18194_B0800.
* Cytidine <=> Cytosine. Cytidine + Orthophosphate <=> Cytosine + alpha-D-Ribose 1-phosphate (R02296, EC 2.4.2.2). Catalysed by purine/pyrimidine-nucleoside phosphorylase: Bcep18194_B1300.
* CDP <=> CMP. ATP + CMP <=> ADP + CDP (R00512, EC 2.7.4.25). Catalysed by CMP/dCMP kinase: Bcep18194_A4159.
* dCTP <=> dUTP. dCTP + H2O <=> dUTP + Ammonia (R02325, EC 3.5.4.13). Catalysed by dCTP deaminase: Bcep18194_A5764.
* dUDP <=> dUMP. ATP + dUMP <=> ADP + dUDP (R02098, EC 2.7.4.9). Catalysed by dTMP kinase: Bcep18194_A5193.
* D-Lysine <=> 6-Amino-2-oxohexanoate. D-Lysine + 2-Oxo acid <=> 6-Amino-2-oxohexanoate + D-Amino acid (R02851, EC 2.6.1.21). Catalysed by D-alanine transaminase: Bcep18194_A6235.
* L-Pipecolate <=> Delta1-Piperideine-2-carboxylate. L-Pipecolate + NAD+ <=> Delta1-Piperideine-2-carboxylate + NADH + H+ (R02201, EC 1.5.1.1). Catalysed by 1-piperideine-2-carboxylate/1-pyrroline-2-carboxylate reductase [NAD(P)H]: Bcep18194_B1663.
* L-Serine <=> D-Serine (R00589, EC 5.1.1.10). Catalysed by amino-acid racemase: Bcep18194_A5449.
* D-Serine <=> Pyruvate. D-Serine <=> Pyruvate + Ammonia (R00221, EC 4.3.1.18). Catalysed by D-serine dehydratase: Bcep18194_A6070, Bcep18194_B1364.
* L-Serine <=> Dehydroalanine. L-Serine <=> Dehydroalanine + H2O (R00590, EC 4.3.1.17). Catalysed by L-serine dehydratase: Bcep18194_A3321, Bcep18194_B0485; L-serine/L-threonine ammonia-lyase: Bcep18194_A4400.
* L-Serine <=> 5,10-Methylenetetrahydromethanopterin. L-Serine + 5,6,7,8-Tetrahydromethanopterin <=> 5,10-Methylenetetrahydromethanopterin + Glycine + H2O (R09099, EC 2.1.2.1). Catalysed by glycine hydroxymethyltransferase: Bcep18194_A3895, Bcep18194_B0571, Bcep18194_B2754.
* D-Glycerate <=> 2-Hydroxy-3-oxopropanoate. D-Glycerate + NAD+ <=> 2-Hydroxy-3-oxopropanoate + NADH + H+ (R01745, EC 1.1.1.60). Catalysed by 2-hydroxy-3-oxopropionate reductase: Bcep18194_A5180.
* D-Glycerate <=> 2-Hydroxy-3-oxopropanoate. D-Glycerate + NADP+ <=> 2-Hydroxy-3-oxopropanoate + NADPH + H+ (R01747, EC 1.1.1.60). Catalysed by 2-hydroxy-3-oxopropionate reductase: Bcep18194_A5180.
* Chitin <=> N-Acetyl-D-glucosamine. Chitin + H2O <=> N-Acetyl-D-glucosamine + Chitin (R01206, EC 3.2.1.14). Catalysed by chitinase: Bcep18194_A4818, Bcep18194_C6728.
* N-Acetyl-D-glucosamine <=> N-Acetyl-alpha-D-glucosamine 1-phosphate. N-Acetyl-D-glucosamine + ATP <=> N-Acetyl-alpha-D-glucosamine 1-phosphate + ADP (R08968, EC 2.7.1.162, 2.7.1.-). Catalysed by N-acetylmuramate 1-kinase: Bcep18194_A6039.
* Chitin <=> Chitobiose. Chitin + H2O <=> Chitobiose + Chitin (R02334, EC 3.2.1.14). Catalysed by chitinase: Bcep18194_A4818, Bcep18194_C6728.
* Chitobiose <=> N-Acetyl-D-glucosamine. Chitobiose + H2O <=> 2 N-Acetyl-D-glucosamine (R00022, EC 3.2.1.52). Catalysed by beta-N-acetylhexosaminidase: Bcep18194_A4251; hexosaminidase: Bcep18194_A6150.
* Uroporphyrinogen I <=> Coproporphyrinogen I. Uroporphyrinogen I <=> Coproporphyrinogen I + 4 CO2 (R04972, EC 4.1.1.37). Catalysed by uroporphyrinogen decarboxylase: Bcep18194_A3292.
* Protoporphyrin <=> Magnesium protoporphyrin. ATP + Protoporphyrin + Magnesium cation + H2O <=> ADP + Orthophosphate + Magnesium protoporphyrin + 2 H+ (R03877, EC 6.6.1.1). Catalysed by magnesium chelatase subunit I: Bcep18194_A4807.
* Heme <=> Heme O. Heme + H2O + trans,trans-Farnesyl diphosphate <=> Heme O + Diphosphate (R07411, EC 2.5.1.141). Catalysed by heme o synthase: Bcep18194_A6167.
* Heme O <=> Heme A. Heme O + H2O + 2 Acceptor <=> Heme A + 2 Reduced acceptor (R07412, EC 1.17.99.9). Catalysed by heme a synthase: Bcep18194_A6168.
* L-Proline <=> 1-Pyrroline-2-carboxylate. L-Proline + NAD+ <=> 1-Pyrroline-2-carboxylate + NADH + H+ (R01246, EC 1.5.1.1). Catalysed by 1-piperideine-2-carboxylate/1-pyrroline-2-carboxylate reductase [NAD(P)H]: Bcep18194_B1663.
* L-Proline <=> 1-Pyrroline-2-carboxylate. L-Proline + NADP+ <=> 1-Pyrroline-2-carboxylate + NADPH + H+ (R01249, EC 1.5.1.1). Catalysed by 1-piperideine-2-carboxylate/1-pyrroline-2-carboxylate reductase [NAD(P)H]: Bcep18194_B1663.
* Hydroxyproline <=> L-1-Pyrroline-3-hydroxy-5-carboxylate. Hydroxyproline + NAD+ <=> L-1-Pyrroline-3-hydroxy-5-carboxylate + NADH + H+ (R03291, EC 1.5.1.2). Catalysed by pyrroline-5-carboxylate reductase: Bcep18194_A3816.
* Hydroxyproline <=> L-1-Pyrroline-3-hydroxy-5-carboxylate. Hydroxyproline + NADP+ <=> L-1-Pyrroline-3-hydroxy-5-carboxylate + NADPH + H+ (R03293, EC 1.5.1.2). Catalysed by pyrroline-5-carboxylate reductase: Bcep18194_A3816.
* L-Proline <=> D-Proline (R01255, EC 5.1.1.4). Catalysed by proline racemase: Bcep18194_B1660.
* alpha-D-Ribose 1-phosphate <=> D-Ribose 5-phosphate (R01057, EC 5.4.2.2). Catalysed by phosphomannomutase / phosphoglucomutase: Bcep18194_A3990.
* UMP <=> UTP. UTP + H2O <=> UMP + Diphosphate (R00662, EC 3.6.1.-). Catalysed by nucleoside triphosphate pyrophosphatase: Bcep18194_A5627.
* UMP <=> Uridine. UMP + H2O <=> Uridine + Orthophosphate (R00963, EC 3.1.3.5). Catalysed by 5'/3'-nucleotidase: Bcep18194_A5124, Bcep18194_B2902.
* UMP <=> Uracil. UMP + Diphosphate <=> Uracil + 5-Phospho-alpha-D-ribose 1-diphosphate (R00966, EC 2.4.2.9). Catalysed by uracil phosphoribosyltransferase: Bcep18194_A5620; pyrimidine operon attenuation protein / uracil phosphoribosyltransferase: Bcep18194_A3964.
* Riboflavin <=> FMN. FMN + H2O <=> Riboflavin + Orthophosphate (R00548, EC 3.1.3.102). Catalysed by FMN hydrolase / 5-amino-6-(5-phospho-D-ribitylamino)uracil phosphatase: Bcep18194_B2556.
* Thiamin diphosphate <=> Thiamin monophosphate. Thiamin diphosphate + H2O <=> Thiamin monophosphate + Orthophosphate (R00615, EC 3.6.1.-). Catalysed by ribosome biogenesis GTPase / thiamine phosphate phosphatase: Bcep18194_A4190.
* Thiamin diphosphate <=> Thiamin triphosphate. Thiamin diphosphate + ADP <=> Thiamin triphosphate + AMP (R11319, EC 2.7.4.3). Catalysed by adenylate kinase: Bcep18194_A5879.
* 1-Phosphatidyl-D-myo-inositol <=> Inositol 1-phosphate. 1-Phosphatidyl-D-myo-inositol + H2O <=> Inositol 1-phosphate + 1,2-Diacyl-sn-glycerol (R03332, EC 3.1.4.3, 4.6.1.13). Catalysed by phospholipase C: Bcep18194_A4278, Bcep18194_A6306, Bcep18194_A6500, Bcep18194_B0123, Bcep18194_B0302, Bcep18194_B0428, Bcep18194_B1454, Bcep18194_B1674, Bcep18194_B2801, Bcep18194_C7529; 1-phosphatidylinositol phosphodiesterase: Bcep18194_B0943.
* Inositol 1-phosphate <=> myo-Inositol. Inositol 1-phosphate + H2O <=> myo-Inositol + Orthophosphate (R01185, EC 3.1.3.25). Catalysed by myo-inositol-1(or 4)-monophosphatase: Bcep18194_A5391.
* myo-Inositol <=> 2,4,6/3,5-Pentahydroxycyclohexanone. myo-Inositol + NAD+ <=> 2,4,6/3,5-Pentahydroxycyclohexanone + NADH + H+ (R01183, EC 1.1.1.18). Catalysed by myo-inositol 2-dehydrogenase / D-chiro-inositol 1-dehydrogenase: Bcep18194_A4572, Bcep18194_A6014.
* 2,4,6/3,5-Pentahydroxycyclohexanone <=> 3D-3,5/4-Trihydroxycyclohexane-1,2-dione. 2,4,6/3,5-Pentahydroxycyclohexanone <=> 3D-3,5/4-Trihydroxycyclohexane-1,2-dione + H2O (R02782, EC 4.2.1.44). Catalysed by inosose dehydratase: Bcep18194_A4565, Bcep18194_A4573.
* 3D-3,5/4-Trihydroxycyclohexane-1,2-dione <=> 5-Deoxy-D-glucuronate. 3D-3,5/4-Trihydroxycyclohexane-1,2-dione + H2O <=> 5-Deoxy-D-glucuronate (R08603, EC 3.7.1.22). Catalysed by 3D-(3,5/4)-trihydroxycyclohexane-1,2-dione acylhydrolase (decyclizing): Bcep18194_A4566.
* 5-Deoxy-D-glucuronate <=> 2-Deoxy-5-keto-D-gluconic acid (R08503, EC 5.3.1.30). Catalysed by 5-deoxy-glucuronate isomerase: Bcep18194_A4564.
* Menaquinone <=> Menaquinol. Menaquinone + H+ + NADH <=> Menaquinol + NAD+ (R02964, EC 1.6.5.2). Catalysed by NAD(P)H dehydrogenase (quinone): Bcep18194_B2332; NAD(P)H dehydrogenase (quinone): Bcep18194_A3414, Bcep18194_A4600, Bcep18194_B2749, Bcep18194_C7634; NAD(P)H dehydrogenase (quinone): Bcep18194_B2980.
* 4-Hydroxybenzoate <=> 4-Hydroxybenzaldehyde. 4-Hydroxybenzaldehyde + NAD+ + H2O <=> 4-Hydroxybenzoate + NADH + H+ (R01293, EC 1.2.1.28). Catalysed by benzaldehyde dehydrogenase (NAD): Bcep18194_A4913, Bcep18194_A5913.
* 4-Hydroxybenzoate <=> 3,4-Dihydroxybenzoate. 4-Hydroxybenzoate + Oxygen + NADPH + H+ <=> 3,4-Dihydroxybenzoate + NADP+ + H2O (R01298, EC 1.14.13.2). Catalysed by p-hydroxybenzoate 3-monooxygenase: Bcep18194_B3130.
* 2-Polyprenyl-6-methoxyphenol <=> 2-Polyprenyl-6-methoxy-1,4-benzoquinone. 2-Polyprenyl-6-methoxyphenol + Oxygen <=> 2-Polyprenyl-6-methoxy-1,4-benzoquinone + H2O (R08773, EC 1.14.13.-). Catalysed by 2-octaprenyl-6-methoxyphenol hydroxylase: Bcep18194_A3780.
* 2-Polyprenyl-6-methoxy-1,4-benzoquinone <=> 2-Polyprenyl-3-methyl-6-methoxy-1,4-benzoquinone. 2-Polyprenyl-6-methoxy-1,4-benzoquinone + S-Adenosyl-L-methionine <=> 2-Polyprenyl-3-methyl-6-methoxy-1,4-benzoquinone + S-Adenosyl-L-homocysteine (R08774). Catalysed by demethylmenaquinone methyltransferase / 2-methoxy-6-polyprenyl-1,4-benzoquinol methylase: Bcep18194_A6059.
* 2-Polyprenyl-3-methyl-6-methoxy-1,4-benzoquinone <=> 2-Polyprenyl-3-methyl-5-hydroxy-6-methoxy-1,4-benzoquinone. 2-Polyprenyl-3-methyl-6-methoxy-1,4-benzoquinone + Reduced acceptor + Oxygen <=> 2-Polyprenyl-3-methyl-5-hydroxy-6-methoxy-1,4-benzoquinone + Acceptor + H2O (R08775, EC 1.14.13.-). Catalysed by 3-demethoxyubiquinol 3-hydroxylase: Bcep18194_A3635.
* Links Ubiquinol and Ubiquinone. 2 Ubiquinol + Oxygen + 4 H+ <=> 2 Ubiquinone + 2 H2O + 4 H+ (R11325, EC 7.1.1.7). Catalysed by cytochrome bd ubiquinol oxidase subunit I: Bcep18194_A6147, Bcep18194_B0175, Bcep18194_C6552, Bcep18194_C6968; cytochrome bd ubiquinol oxidase subunit II: Bcep18194_A6148, Bcep18194_B0174, Bcep18194_C6551, Bcep18194_C6969.
* Links Ubiquinol and Ubiquinone. 2 Ubiquinol + Oxygen + 8 H+ <=> 2 Ubiquinone + 2 H2O + 8 H+ (R11335, EC 7.1.1.3). Catalysed by cytochrome o ubiquinol oxidase subunit II: Bcep18194_A5376; cytochrome o ubiquinol oxidase subunit I: Bcep18194_A5375.
* meso-2,6-Diaminoheptanedioate <=> UDP-N-acetylmuramoyl-L-alanyl-gamma-D-glutamyl-meso-2,6-diaminopimelate. ATP + UDP-N-acetylmuramoyl-L-alanyl-D-glutamate + meso-2,6-Diaminoheptanedioate <=> ADP + Orthophosphate + UDP-N-acetylmuramoyl-L-alanyl-gamma-D-glutamyl-meso-2,6-diaminopimelate (R02788, EC 6.3.2.13). Catalysed by UDP-N-acetylmuramoyl-L-alanyl-D-glutamate--2,6-diaminopimelate ligase: Bcep18194_A3640.
* UDP-N-acetylmuramoyl-L-alanyl-gamma-D-glutamyl-meso-2,6-diaminopimelate <=> UDP-N-acetylmuramoyl-L-alanyl-D-glutamyl-6-carboxy-L-lysyl-D-alanyl-D-alanine. ATP + UDP-N-acetylmuramoyl-L-alanyl-gamma-D-glutamyl-meso-2,6-diaminopimelate + D-Alanyl-D-alanine <=> ADP + Orthophosphate + UDP-N-acetylmuramoyl-L-alanyl-D-glutamyl-6-carboxy-L-lysyl-D-alanyl-D-alanine (R04617, EC 6.3.2.10). Catalysed by UDP-N-acetylmuramoyl-tripeptide--D-alanyl-D-alanine ligase: Bcep18194_A3641.
* UDP-N-acetylmuramoyl-L-alanyl-D-glutamyl-6-carboxy-L-lysyl-D-alanyl-D-alanine <=> Undecaprenyl-diphospho-N-acetylmuramoyl-L-alanyl-D-glutamyl-meso-2,6-diaminopimeloyl-D-alanyl-D-alanine. UDP-N-acetylmuramoyl-L-alanyl-D-glutamyl-6-carboxy-L-lysyl-D-alanyl-D-alanine + di-trans,poly-cis-Undecaprenyl phosphate <=> UMP + Undecaprenyl-diphospho-N-acetylmuramoyl-L-alanyl-D-glutamyl-meso-2,6-diaminopimeloyl-D-alanyl-D-alanine (R05630, EC 2.7.8.13). Catalysed by phospho-N-acetylmuramoyl-pentapeptide-transferase: Bcep18194_A3642.
* Undecaprenyl-diphospho-N-acetylmuramoyl-L-alanyl-D-glutamyl-meso-2,6-diaminopimeloyl-D-alanyl-D-alanine <=> Undecaprenyl-diphospho-N-acetylmuramoyl-(N-acetylglucosamine)-L-alanyl-D-glutamyl-meso-2,6-diaminopimeloyl-D-alanyl-D-alanine. Undecaprenyl-diphospho-N-acetylmuramoyl-L-alanyl-D-glutamyl-meso-2,6-diaminopimeloyl-D-alanyl-D-alanine + UDP-N-acetyl-alpha-D-glucosamine <=> Undecaprenyl-diphospho-N-acetylmuramoyl-(N-acetylglucosamine)-L-alanyl-D-glutamyl-meso-2,6-diaminopimeloyl-D-alanyl-D-alanine + UDP (R05032, EC 2.4.1.227). Catalysed by UDP-N-acetylglucosamine--N-acetylmuramyl-(pentapeptide) pyrophosphoryl-undecaprenol N-acetylglucosamine transferase: Bcep18194_A3645.
* Sucrose <=> D-Glucose + D-Fructose. Sucrose + H2O <=> D-Fructose + D-Glucose (R00801, EC 3.2.1.20). Catalysed by alpha-glucosidase: Bcep18194_B1872.
* alpha,alpha-Trehalose <=> D-Glucose. alpha,alpha-Trehalose + H2O <=> 2 D-Glucose (R00010, EC 3.2.1.28). Catalysed by alpha,alpha-trehalase: Bcep18194_B0851.
* UDP-glucose <=> alpha,alpha'-Trehalose 6-phosphate. UDP-glucose + alpha-D-Glucose 6-phosphate <=> UDP + alpha,alpha'-Trehalose 6-phosphate (R02737, EC 2.4.1.15). Catalysed by trehalose 6-phosphate synthase: Bcep18194_A4270, Bcep18194_A5719, Bcep18194_B1522.
* alpha,alpha'-Trehalose 6-phosphate <=> alpha,alpha-Trehalose. alpha,alpha'-Trehalose 6-phosphate + H2O <=> alpha,alpha-Trehalose + Orthophosphate (R02778, EC 3.1.3.12). Catalysed by trehalose 6-phosphate phosphatase: Bcep18194_A4269.
* UDP-glucose <=> Cellulose. UDP-glucose + Cellulose <=> UDP + Cellulose (R02889, EC 2.4.1.12). Catalysed by cellulose synthase (UDP-forming): Bcep18194_A4530.

This pathway is Metabolic pathways - Burkholderia lata.
KEGG pathway bur01100
